A KEGG organism pathway
Organism: Methanobrevibacter sp. AbM4 (Prokaryotes > Archaea > Methanobacteriota > Methanobrevibacter)
Projected from a reference pathway through KEGG orthologs, so not all of it need apply to this organism.

## Genes
- ogg (Abm4_1673): 8-oxoguanine DNA glycosylase Ogg [K03660; EC 3.2.2.-, 4.2.99.18]
- nth (Abm4_1194): endonuclease III Nth [K10773; EC 3.2.2.-, 4.2.99.18]
- pcn (Abm4_1647): DNA polymerase sliding clamp subunit PCNA family Pcn [K04802]
- fen (Abm4_0178): flap endonuclease Fen [K04799; EC 3.1.-.-]
- dnlI (Abm4_0234): ATP-dependent DNA ligase DnlI [K10747; EC 6.5.1.1, 6.5.1.6, 6.5.1.7]
- Abm4_1167: DNA-3-methyladenine glycosylase I [K01246; EC 3.2.2.20]
- xth (Abm4_1150): exodeoxyribonuclease III Xth [K01142; EC 3.1.11.2]
- Abm4_1479: endonuclease IV [K01151; EC 3.1.21.2]
- recJ1 (Abm4_0083): ssDNA exonuclease RecJ1 [K07462; EC 3.1.-.-]
- recJ2 (Abm4_1137): ssDNA exonuclease RecJ2 [K07462; EC 3.1.-.-]

The pathway described above: Base excision repair - Methanobrevibacter sp. AbM4
KEGG pathway meb03410
Class: Genetic Information Processing > Replication and repair
